AC (cumbof/muODE): 3,6-anhydro-alpha-L-galactopyranose degradation
Organism: an organism or community that the file does not name
4 reactions and 3 genes.

1. ATP:2-dehydro-3-deoxy-D-gluconate 6-phosphotransferase (rxn01123_c0), EC 2.7.1.178, 2.7.1.45
   ATP + 2-keto-3-deoxygluconate => H+ + ADP + 2-Keto-3-deoxy-6-phosphogluconate  (cytosol)
   Genes: CP102254_1_411
   MetaNetX MNXR97216

2. 2-Dehydro-3-deoxy-D-gluconate:NAD+ 5-oxidoreductase (rxn01124_c0), EC 1.1.1.125
   NAD + 2-keto-3-deoxygluconate <=> H+ + NADH + 2,5-Diketo-3-deoxy-D-gluconate  (cytosol)
   Genes: CP102254_1_408
   MetaNetX MNXR107048

3. D-4-Hydroxy-2-oxoglutarate glyoxylate-lyase (rxn15044_c0), EC 4.1.1.112
   (2R)-2-hydroxy-4-oxopentanedioate <=> Pyruvate + Glyoxalate  (cytosol)
   Genes: CP102254_1_1283

4. ATP:2-dehydro-3-deoxy-D-gluconate 6-phosphotransferase (rxn15220_c0), EC 2.7.1.178, 2.7.1.45
   ATP + 2-keto-3-deoxygluconate => H+ + ADP + 2-Dehydro-3-deoxy-D-galactonate 6-phosphate  (cytosol)
   Genes: CP102254_1_411

Genes: CP102254_1_411, CP102254_1_408, CP102254_1_1283